# Phospholipid Biosynthesis CL(14:0/16:0/19:0cycw7/14:0) (SMP0581376)

Organism: Escherichia coli (strain SE11)
Category: Metabolite Pathway / Metabolic
Propagated by homology from SMP0001054

## Description
Phospholipids are membrane components in E. coli. The major phospholipids of E. coli are phosphatidylethanolamine, phosphatidylglycerol, and cardiolipin. All phospholipids contain sn-glycerol-3-phosphate esterified with fatty acids at the sn-1 and sn-2 positions. The reaction starts from a glycerone phosphate (dihydroxyacetone phosphate) produced in glycolysis. The glycerone phosphate is transformed into an sn-glycerol 3-phosphate (glycerol 3 phosphate) by NADPH-driven glycerol-3-phosphate dehydrogenase. sn-Glycerol 3-phosphate is transformed to a 1-acyl-sn-glycerol 3-phosphate (lysophosphatidic acid). This can be achieved by an sn-glycerol-3-phosphate acyltransferase that interacts either with a long-chain acyl-CoA or with an acyl-[acp]. The 1-acyl-sn-glycerol 3-phosphate is transformed into a 1,2-diacyl-sn-glycerol 3-phosphate (phosphatidic acid) through a 1-acylglycerol-3-phosphate O-acyltransferase. This compound is then converted into a CPD-diacylglycerol through a CTP phosphatidate cytididyltransferase. CPD-diacylglycerol can be transformed either into an L-1-phosphatidylserine or an L-1-phosphatidylglycerol-phosphate through a phosphatidylserine synthase or a phosphatidylglycerophosphate synthase, respectively. The L-1-phosphatidylserine transforms into L-1-phosphatidylethanolamine through a phosphatidylserine decarboxylase. On the other hand, L-1-phosphatidylglycerol-phosphate gets transformed into an L-1-phosphatidyl-glycerol through a phosphatidylglycerophosphatase. These 2 products combine to produce a cardiolipin and an ethanolamine. The L-1 phosphatidyl-glycerol can also interact with cardiolipin synthase resulting in a glycerol and a cardiolipin.

## Reactions among these elements
1. acyl-[acp]  + Glycerol 3-phosphate => a holo-[acyl-carrier protein] + LysoPA(14:0/0:0); catalyst: glycerol-3-phosphate acyltransferase
2. PG(19:0cycw7/14:0) + PE(14:0/16:0) => Ethanolamine + CL(14:0/16:0/19:0cycw7/14:0); catalyst: cardiolipin synthase c
3. PA(14:0/16:0) + Hydrogen Ion + Cytidine triphosphate => Pyrophosphate + CDP-DG(14:0/16:0); catalyst: Phosphatidate cytidylyltransferase
4. Tetradecanoyl-CoA  + Glycerol 3-phosphate => Coenzyme A + LysoPA(14:0/0:0); catalyst: Glycerol-3-phosphate acyltransferase, glycerol-3-phosphate acyltransferase

## Proteins
Phosphoglucosamine mutase; 1-acyl-sn-glycerol-3-phosphate acyltransferase; Glycerol-3-phosphate acyltransferase; Phosphatidate cytidylyltransferase; Cardiolipin synthase C; ABC transporter; CDP-diacylglycerol--glycerol-3-phosphate 3-phosphatidyltransferase; Phosphatidylglycerophosphatase A; Cardiolipin synthase B; Cardiolipin synthase A; Pyruvate dehydrogenase

## Genes in the diagram
glmM, ECSE_3301, plsB, ECSE_1492, clsC, ECSE_2715, pgsA, ECSE_0899, ECSE_0440, clsB, clsA

## Metabolites
ABC Transporter; acyl-[acp] ; a holo-[acyl-carrier protein]; Carbon dioxide; CDP-DG(14:0/16:0); CDP-DG(19:0cycw7/14:0); CL(14:0/16:0/19:0cycw7/14:0); Coenzyme A; Cytidine monophosphate; Cytidine triphosphate; Dihydroxyacetone phosphate; diphosphate; Ethanolamine; Glycerol; Glycerol 3-phosphate; Hydrogen Ion; L-Serine; LysoPA(14:0/0:0); NADP; NADPH; PA(14:0/16:0); PE(14:0/16:0); PG(14:0/16:0); PG(19:0cycw7/14:0); PGP(19:0cycw7/14:0); Phosphate; PS(14:0/16:0); Pyrophosphate; Tetradecanoyl-CoA ; Water